One subsystem of AGORA2 Escherichia coli P0299917 4, a genome-scale metabolic model of Escherichia coli P0299917 4, version 2.01: 28 reactions and 18 genes.

1. oxidoreductase, EC 1.14.13.-
   2-Octaprenyl-3-methyl-6-methoxy-1,4-benzoquinone + NADPH + O2 → H2O + NADP+ + 2-Octaprenyl-3-methyl-5-hydroxy-6-methoxy-1,4-benzoquinone  (cytosol)
   Genes: 1116050.3.5258_16.peg or 1116050.3.715_16.peg

2. 3-demethylubiquinone-9 3-o-methyltransferase, EC 2.1.1.64
   S-Adenosyl-L-methionine + 2-Octaprenyl-3-methyl-5-hydroxy-6-methoxy-1,4-benzoquinone ⇌ S-Adenosyl-L-homocysteine + Ubiquinone-8  (cytosol)
   Genes: 1116050.3.2501_11.peg or 1116050.3.2501_11.peg

3. S-adenosylmethione,2-demthylmenaquinone methyltransferase (menaquinone 7)
   S-Adenosyl-L-homocysteine + Menaquinol 7 + NADP+ → 2-Demethylmenaquinone 7 + S-Adenosyl-L-methionine + NADPH  (cytosol)

4. 1,4-dihydroxy-2-naphthoate polyprenyltransferase, EC 2.5.1.74
   2-Demethylmenaquinone 7 + CO2 + NADH + Diphosphate → 1,4-Dihydroxy-2-naphthoate + all-trans-Heptaprenyl diphosphate + NAD+  (cytosol)

5. 1,4-dihydroxy-2-naphthoate octaprenyltransferase
   1,4-Dihydroxy-2-naphthoate + all-trans-Octaprenyl diphosphate → 2-Demethylmenaquinone 8 + CO2 + H+ + Diphosphate  (cytosol)
   Genes: 1116050.3.4448.peg

6. S-adenosylmethione:2-demthylmenaquinone methyltransferase (menaquinone 8)
   2-Demethylmenaquinone 8 + S-Adenosyl-L-methionine ⇌ S-Adenosyl-L-homocysteine + H+ + Menaquinone 8  (cytosol)
   Genes: 1116050.3.4345.peg

7. 1,4-dihydroxy-2-naphthoate octaprenyltransferase, EC 2.5.1.74
   1,4-Dihydroxy-2-naphthoate + H+ + all-trans-Octaprenyl diphosphate → 2-Demethylmenaquinol 8 + CO2 + Diphosphate  (cytosol)

8. S-adenosylmethione:2-demthylmenaquinole methyltransferase (menaquinone 8), EC 2.1.1.163
   2-Demethylmenaquinol 8 + S-Adenosyl-L-methionine → S-Adenosyl-L-homocysteine + H+ + Menaquinol 8  (cytosol)

9. 3-Dimethylubiquinonol 3-methyltransferase, EC 2.1.1.64
   2-Octaprenyl-3-methyl-5-hydroxy-6-methoxy-1,4-benzoquinol + S-Adenosyl-L-methionine → S-Adenosyl-L-homocysteine + H+ + Ubiquinol-8  (cytosol)

10. 2-octaprenyl-6-hydroxyphenol methylase, EC 2.1.1.222, 2.1.1.64
   2-Octaprenyl-6-hydroxyphenol + S-Adenosyl-L-methionine → 2-Octaprenyl-6-methoxyphenol + S-Adenosyl-L-homocysteine + H+  (cytosol)
   Genes: 1116050.3.2501_11.peg or 1116050.3.2501_11.peg

11. 2-octaprenyl-6-methoxyphenol hydroxylase, EC 1.14.13.-
   2-Octaprenyl-6-methoxyphenol + O2 → 2-Octaprenyl-6-methoxy-1,4-benzoquinone + H2O  (cytosol)
   Genes: 1116050.3.3271.peg

12. 2-octaprenyl-6-methoxyphenol hydroxylase (anaerobic), EC 1.14.13.-
   2-Octaprenyl-6-methoxyphenol + 2 ATP + 3 H2O + NAD+ → 2-Octaprenyl-6-methoxy-1,4-benzoquinol + 2 ADP + 3 H+ + NADH + 2 phosphate  (cytosol)

13. 2-Octaprenyl-6-methoxy-benzoquinol methylase, EC 2.1.1.201
   2-Octaprenyl-6-methoxy-1,4-benzoquinol + S-Adenosyl-L-methionine → 2-Octaprenyl-3-methyl-6-methoxy- 1,4-benzoquinol + S-Adenosyl-L-homocysteine + H+  (cytosol)

14. 2-Octaprenyl-3-methyl-6-methoxy-1,4-benzoquinol hydroxylase (anaerobic), EC 1.14.13.-
   2-Octaprenyl-3-methyl-6-methoxy- 1,4-benzoquinol + 2 ATP + 3 H2O + NAD+ → 2-Octaprenyl-3-methyl-5-hydroxy-6-methoxy-1,4-benzoquinol + 2 ADP + 3 H+ + NADH + 2 phosphate  (cytosol)

15. Chorismate pyruvate lyase, EC 4.1.3.40
   chorismate → 4-hydroxybenzoate + Pyruvate  (cytosol)
   Genes: 1116050.3.4562_1.peg

16. Hydroxybenzoate octaprenyltransferase, EC 2.5.1.39
   4-hydroxybenzoate + all-trans-Octaprenyl diphosphate → 3-Octaprenyl-4-hydroxybenzoate + Diphosphate  (cytosol)
   Genes: 1116050.3.4563_4.peg

17. Octaprenyl-hydroxybenzoate decarboxylase, EC 4.1.1.-
   3-Octaprenyl-4-hydroxybenzoate + H+ → 2-Octaprenylphenol + CO2  (cytosol)
   Genes: 1116050.3.4353_6.peg

18. R04987, EC 1.14.13.-
   2-Octaprenylphenol + H+ + NADPH + O2 → 2-Octaprenyl-6-hydroxyphenol + H2O + NADP+  (cytosol)
   Genes: 1116050.3.3270.peg

19. 2-Octaprenylphenol hydroxylase (anaerobic)
   2-Octaprenylphenol + 2 ATP + 3 H2O + NAD+ → 2-Octaprenyl-6-hydroxyphenol + 2 ADP + 3 H+ + NADH + 2 phosphate  (cytosol)

20. 2 succinyl 6 hydroxy 2 4 cyclohexadiene 1 carboxylate synthase, EC 4.2.99.20, 2.2.1.9
   2-Oxoglutarate + H+ + Isochorismate ⇌ 2-Succinyl-6-hydroxy-2,4-cyclohexadiene-1-carboxylate + CO2 + Pyruvate  (cytosol)

21. O-succinylbenzoate-CoA synthase, EC 4.2.1.-
   2-Succinyl-6-hydroxy-2,4-cyclohexadiene-1-carboxylate → H2O + o-Succinylbenzoate  (cytosol)
   Genes: 1116050.3.2529.peg

22. o-succinylbenzoate-CoA ligase, EC 6.2.1.26
   ATP + CoA + o-Succinylbenzoate → AMP + Diphosphate + O-Succinylbenzoyl-CoA  (cytosol)
   Genes: 1116050.3.2528.peg

23. 1,4-dihydroxy-2-naphthoyl-CoA synthase
   H+ + O-Succinylbenzoyl-CoA → 1,4-Dihydroxy-2-naphthoyl-CoA + H2O  (cytosol)
   Genes: ECP02999174_RS12830

24. 1,4-dihydroxy-2-naphthoyl-CoA hydrolase
   1,4-Dihydroxy-2-naphthoyl-CoA + H2O → CoA + 1,4-Dihydroxy-2-naphthoate + H+  (cytosol)
   Genes: 1116050.3.1913.peg

25. naphthoate synthase, EC 4.1.3.36
   O-Succinylbenzoyl-CoA → CoA + 1,4-Dihydroxy-2-naphthoate  (cytosol)
   Genes: 1116050.3.2530.peg

26. isochorismate synthase, EC 5.4.99.6
   chorismate ⇌ Isochorismate  (cytosol)
   Genes: 1116050.3.2533.peg

27. 2-succinyl-5-enolpyruvyl-6-hydroxy-3-cyclohexene-1-carboxylic-acid synthase, EC 2.2.1.9
   2-Oxoglutarate + H+ + Isochorismate → 2-Succinyl-5-enolpyruvyl-6-hydroxy-3-cyclohexene-1-carboxylate + CO2  (cytosol)
   Genes: 1116050.3.2532.peg

28. 2-succinyl-6-hydroxy-2,4-cyclohexadiene-1-carboxylate synthase, EC 4.2.99.20
   2-Succinyl-5-enolpyruvyl-6-hydroxy-3-cyclohexene-1-carboxylate → 2-Succinyl-6-hydroxy-2,4-cyclohexadiene-1-carboxylate + Pyruvate  (cytosol)
   Genes: 1116050.3.2531.peg

Genes: 1116050.3.5258_16.peg, 1116050.3.715_16.peg, 1116050.3.3271.peg, 1116050.3.4345.peg, 1116050.3.4562_1.peg, 1116050.3.4448.peg, ECP02999174_RS12830, 1116050.3.2501_11.peg, 1116050.3.4563_4.peg, 1116050.3.2533.peg, 1116050.3.1913.peg, 1116050.3.3270.peg, 1116050.3.2530.peg, 1116050.3.4353_6.peg, 1116050.3.2532.peg, 1116050.3.2531.peg, 1116050.3.2528.peg, 1116050.3.2529.peg

Subsystem: Ubiquinone and other terpenoid-quinone biosynthesis